SRR9220353.asm1 (Gibbons-Lab/2021_microbiome_course_data): Citric Acid Cycle
Organism: an organism or community that the file does not name
19 reactions and 44 genes.
The model file names no subsystems; reactions are grouped by the subsystem or pathway that their identifiers have in BiGG, VMH, KEGG or MetaCyc, so a group may be only a fragment of its pathway.

- CoA + S Succinyldihydrolipoamide -> Dihydrolipoamide + Succinyl-CoA in the cytosol. Oxoglutarate dehydrogenase (dihydrolipoamide S-succinyltransferase) (EC 2.3.1.61), encoded by k141_111_873. MetaNetX MNXR95656.
- ATP + CoA + Succinate <-> ADP + Phosphate + Succinyl-CoA in the cytosol. Succinyl-CoA synthetase (ADP-forming) (EC 6.2.1.5), encoded by k141_111_871 or (k141_111_871 and k141_111_872) or (k141_111_872 and k141_126_30). Rhea 17661, 17662; KEGG R00405; MetaNetX MNXR104635.
- FADH2 + Fumarate -> FAD + Succinate in the cytosol. FRD (EC 1.3.5.1), encoded by (k141_111_875 and k141_111_876) or (k141_145_96 and k141_145_97 and k141_145_99). Rhea 30343, 30344; KEGG R00408; MetaNetX MNXR99636.
- 2-Demethylmenaquinol 8 + Fumarate -> 2-Demethylmenaquinone 8 + Succinate in the cytosol. Fumarate reductase (EC 1.3.99.1), encoded by k141_111_876 or (k141_111_875 and k141_111_876) or (k141_111_875 and k141_111_876 and k141_111_877 and k141_111_878) or (k141_145_96 and k141_145_97 and k141_145_98 and k141_145_99). MetaNetX MNXR99639.
- Fumarate + H2O <-> L-Malate in the cytosol. Fumarase (EC 4.2.1.2), encoded by k141_135_6 or k141_153_71 or k141_153_72 or k141_51_195 or k141_51_196 or (k141_153_72 and k141_51_196). Rhea 12460, 12461; KEGG R01082; MetaNetX MNXR99705.
- L-Malate + NAD+ <-> H+ + NADH + Oxaloacetate in the cytosol. Malate dehydrogenase (EC 1.1.1.299, 1.1.1.37), encoded by k141_42_60 or k141_51_42. Rhea 21432, 21433; KEGG R00342; MetaNetX MNXR101439.
- Acetyl-CoA + H2O + Oxaloacetate -> Citrate + CoA + H+ in the cytosol. Citrate synthase (EC 2.3.3.1, 2.3.3.16, 2.3.3.3), encoded by k141_111_880 or k141_146_155 or k141_66_13. Rhea 16845, 16846; KEGG R00351; MetaNetX MNXR96920.
- Citrate <-> Isocitrate in the cytosol. Aconitate hydratase (EC 4.2.1.3), encoded by k141_111_143 or k141_161_8 or k141_23_39 or k141_23_40. Rhea 10336, 10337; KEGG R01324; MetaNetX MNXR95384.
- Cis-Aconitate + H2O <-> Isocitrate in the cytosol. Aconitase (half-reaction B, Isocitrate hydro-lyase) (EC 4.2.1.3), encoded by k141_111_143 or k141_111_834 or k141_161_8 or k141_23_40. Rhea 22144, 22145; KEGG R01900; MetaNetX MNXR95387.
- Isocitrate + NADP+ <-> 2-Oxoglutarate + CO2 + NADPH in the cytosol. Isocitrate dehydrogenase (NADP) (EC 1.1.1.42), encoded by k141_111_435. Rhea 19629, 19630; KEGG R00267; MetaNetX MNXR100781.
- 2-Oxoglutarate + CoA + NAD+ -> CO2 + NADH + Succinyl-CoA in the cytosol. 2-Oxogluterate dehydrogenase (EC 1.2.1.52, 1.2.4.2, 1.8.1.4, 2.3.1.61), encoded by (k141_111_873 and k141_111_874) or (k141_161_6 and k141_61_109) or (k141_111_873 and k141_111_874 and k141_126_32) or (k141_111_873 and k141_111_874 and k141_146_185) or (k141_111_873 and k141_111_874 and k141_161_6) or (k141_111_874 and k141_126_33 and k141_161_6). Rhea 27786, 27787; KEGG R08549; MetaNetX MNXR95655.
- 2-Oxoglutarate + CoA + 2 Oxidized ferredoxin -> CO2 + 2 Reduced ferredoxin + H+ + Succinyl-CoA in the cytosol. MNXR84838, encoded by k141_111_874.
- 2-Oxoglutarate + H+ -> CO2 + Succinic semialdehyde in the cytosol. 2 oxoglutarate decarboxylase (EC 4.1.1.71), encoded by k141_111_874 or k141_66_131 or k141_66_33. Rhea 10524, 10525; KEGG R00272; MetaNetX MNXR102243.
- Citrate <-> Cis-Aconitate + H2O in the cytosol. Aconitase (half-reaction A, Citrate hydro-lyase) (EC 4.2.1.3), encoded by k141_111_143 or k141_111_834 or k141_161_8 or k141_23_40. Rhea 10228, 10229; KEGG R01325; MetaNetX MNXR95386.
- Citrate -> Acetate + Oxaloacetate in the cytosol. Citrate lyase (EC 4.1.3.6), encoded by (k141_111_976 and k141_111_977) or (k141_111_975 and k141_111_976 and k141_111_977) or (k141_111_975 and k141_111_976 and k141_111_977 and k141_111_978). Rhea 10760, 10761; KEGG R00362; MetaNetX MNXR96731.
- L-Malate + Ubiquinone-8 -> Oxaloacetate + Ubiquinol-8 in the cytosol. Malate dehydrogenase (ubiquinone 8 as acceptor), encoded by k141_102_23. Rhea 29083, 29084; MetaNetX MNXR101440.
- L-Malate + Menaquinone 8 -> Menaquinol 8 + Oxaloacetate in the cytosol. Malate dehydrogenase (menaquinone 8 as acceptor), encoded by k141_102_23. Rhea 29087, 29088; MetaNetX MNXR101441.
- Fumarate + Menaquinol 8 -> Menaquinone 8 + Succinate in the cytosol. Fumarate reductase, encoded by k141_111_876 or (k141_111_875 and k141_111_876) or (k141_111_875 and k141_111_876 and k141_111_877 and k141_111_878) or (k141_145_96 and k141_145_97 and k141_145_98 and k141_145_99). Rhea 29215, 29216; MetaNetX MNXR99637.
- FADH2 + Fumarate -> FAD + Succinate in the cytosol. Succinate dehydrogenase (EC 1.3.5.1), encoded by k141_145_47 or k141_153_111 or k141_42_202 or (k141_111_875 and k141_111_876) or (k141_145_96 and k141_145_97 and k141_145_99) or (k141_111_875 and k141_111_876 and k141_111_877 and k141_111_878). Rhea 30343, 30344; KEGG R00408; MetaNetX MNXR99636.